AGORA2 Staphylococcus aureus subsp aureus CIG1750: Glycerophospholipid metabolism (part 1 of 2)
Organism: Staphylococcus aureus subsp aureus CIG1750
160 reactions and 22 genes.

reaction | equation | compartment | EC | gene rule | PMID
AIHPDCOATA: 14-methyl-hexa-decanoyl-ACP[acyl-carrier-protein] transferase | 14-methyl-hexa-decanoyl-ACP + Coenzyme A <-> acyl carrier protein + fa12coa,Anteiso-C17:0 CoA Anteisoheptadecanoyl-CoA | cytosol | 2.3.1.180 | DH54_RS13125 | -
2MBCOATA: 2-methylbutanoyl-CoA[acyl-carrier-protein] transferase | 2-methylbutanoyl-CoA(4-) + acyl carrier protein <-> 2-methylbutanoyl-ACP,2-methylbutyryl-ACP + Coenzyme A | cytosol | 2.3.1.180 | DH54_RS13125 | -
AIPDCOATA: 12-methyl-tetra-decanoyl-ACP[acyl-carrier-protein] transferase | 12-methyl-tetra-decanoyl-ACP + Coenzyme A <-> acyl carrier protein + fa4coa,Anteiso-C15:0 CoA Anteisopentadecanoyl-CoA | cytosol | 2.3.1.180 | DH54_RS13125 | -
IBCOATA: 2-methylpropionyl-CoA[acyl-carrier-protein] transferase | acyl carrier protein + isobutyryl-CoA(4-) <-> 2-methylpropionyl-ACP,isobutyryl-ACP + Coenzyme A | cytosol | 2.3.1.180 | DH54_RS13125 | -
IHDCOATA: 14-methyl-pentadecanoyl-ACP[acyl-carrier-protein] transferase | 14-methyl-pentadecanoyl-ACP + Coenzyme A <-> acyl carrier protein + fa6coa,Iso-C16:0 CoA Isohexadecanoyl-CoA | cytosol | 2.3.1.180 | DH54_RS13125 | -
IHPDCOATA: 15-methyl-hexa-decanoyl-ACP[acyl-carrier-protein] transferase | 15-methyl-hexa-decanoyl-ACP + Coenzyme A <-> acyl carrier protein + fa11coa, Iso-C17:0 CoA Isoheptadecanoyl-CoA | cytosol | 2.3.1.180 | DH54_RS13125 | -
IPDCOATA: 13-methyl-tetra-decanoyl-ACP[acyl-carrier-protein] transferase | 13-methyl-tetra-decanoyl-ACP + Coenzyme A <-> acyl carrier protein + fa3coa,Iso-C15:0 CoA Isopentadecanoyl-CoA | cytosol | 2.3.1.180 | DH54_RS13125 | -
ITDCOATA: 12-methyl-tridecanoyl-ACP[acyl-carrier-protein] transferase | 12-methyl-tridecanoyl-ACP + Coenzyme A <-> acyl carrier protein + fa1coa,Iso-C14:0 CoA Isotetradecanoyl-CoA | cytosol | 2.3.1.180 | DH54_RS13125 | -
IVCOATA: 3-methylbutanoyl-CoA[acyl-carrier-protein] transferase | acyl carrier protein + Isovaleryl-CoA <-> 3-methylbutanoyl-ACP,isovaleryl-ACP + Coenzyme A | cytosol | 2.3.1.180 | DH54_RS13125 | -
PMTCOATA: hexadecanoyl-ACP[acyl-carrier-protein] transferase | Coenzyme A + Palmitoyl-ACP (n-C16:0ACP) <-> acyl carrier protein + Palmitoyl-CoA (n-C16:0CoA) | cytosol | 2.3.1.180 | DH54_RS13125 | -
STCOATA: stearyl-ACP[acyl-carrier-protein] transferase | Coenzyme A + Octadecanoyl-ACP (n-C18:0ACP) <-> acyl carrier protein + Stearoyl-CoA (n-C18:0CoA) | cytosol | 2.3.1.180 | DH54_RS13125 | -
TDCOATA: tetradecanoyl-ACP[acyl-carrier-protein] transferase | Coenzyme A + Myristoyl-ACP (n-C14:0ACP) <-> acyl carrier protein + Tetradecanoyl-CoA (n-C14:0CoA) | cytosol | 2.3.1.180 | DH54_RS13125 | -
ACOAAGPAT140: myristoyl-1-acylglycerol-3-phosphate O-acyltransferase | 1-tetradecanoyl-sn-glycerol 3-phosphate + Tetradecanoyl-CoA (n-C14:0CoA) -> Coenzyme A + 1,2-ditetradecanoyl-sn-glycerol 3-phosphate | cytosol | 2.3.1.51 | DH54_RS16500 | -
DASYN140: CDP-diacylglycerol synthetase (n-C14:0) | CTP + proton + 1,2-ditetradecanoyl-sn-glycerol 3-phosphate -> CDP-1,2-ditetradecanoylglycerol + Diphosphate | cytosol | 2.7.7.41 | DH54_RS13285 | -
PGSA140: Phosphatidylglycerol synthase (n-C14:0) | CDP-1,2-ditetradecanoylglycerol + Glycerol 3-phosphate -> CMP + proton + Phosphatidylglycerophosphate (ditetradecanoyl, n-C14:0) | cytosol | 2.7.8.5 | DH54_RS13395 | -
ACOAAGPAT180: stearoyl-1-acylglycerol-3-phosphate O-acyltransferase | 1-octadecanoyl-sn-glycerol 3-phosphate + Stearoyl-CoA (n-C18:0CoA) -> Coenzyme A + 1,2-dioctadecanoyl-sn-glycerol 3-phosphate | cytosol | 2.3.1.51 | DH54_RS16500 | -
DASYN180: CDP-diacylglycerol synthetase (n-C18:0) | CTP + proton + 1,2-dioctadecanoyl-sn-glycerol 3-phosphate -> CDP-1,2-dioctadecanoylglycerol + Diphosphate | cytosol | 2.7.7.41 | DH54_RS13285 | -
PGSA180: Phosphatidylglycerol synthase (n-C18:0) | CDP-1,2-dioctadecanoylglycerol + Glycerol 3-phosphate -> CMP + proton + Phosphatidylglycerophosphate (dioctadecanoyl, n-C18:0) | cytosol | 2.7.8.5 | DH54_RS13395 | -
PGPP180: phosphatidylglycerol phosphate phosphatase (n-C18:0) | Water + Phosphatidylglycerophosphate (dioctadecanoyl, n-C18:0) -> Phosphatidylglycerol (dioctadecanoyl, n-C18:0) + hydrogenphosphate | cytosol | 3.1.3.27 | - | -
CLPNS180: stearoyl-cardiolipin synthase | 2 Phosphatidylglycerol (dioctadecanoyl, n-C18:0) <-> cardiolipin (tetraoctadecanoyl, n-C18:0) + Glycerol | cytosol | 2.7.8.- | DH54_RS13570 or DH54_RS18360 | -
CLPNS140: myristoyl-cardiolipin synthase | 2 Phosphatidylglycerol (ditetradecanoyl, n-C14:0) <-> cardiolipin (tetratetradecanoyl, n-C14:0) + Glycerol | cytosol | 2.7.8.- | DH54_RS13570 or DH54_RS18360 | -
CLPNS160: palmitoyl-cardiolipin synthase | 2 Phosphatidylglycerol (dihexadecanoyl, n-C16:0) <-> cardiolipin (tetrahexadecanoyl, n-C16:0) + Glycerol | cytosol | 2.7.8.- | DH54_RS18360 or DH54_RS13570 | -
CLPNSAI15: anteisopentadecanoyl-cardiolipin synthase | 2 Phosphatidylglycerol (12-methyl-tetradecanoyl, anteiso-C15) <-> cardiolipin (12-methyl-tetradecanoyl, anteiso-C15) + Glycerol | cytosol | 2.7.8.- | DH54_RS18360 or DH54_RS13570 | -
CLPNSAI17: anteisoheptadecanoyl-cardiolipin synthase | 2 Phosphatidylglycerol (14-methyl-hexadecanoyl, anteiso-C17) <-> cardiolipin (14-methyl-hexadecanoyl, anteiso-C17) + Glycerol | cytosol | 2.7.8.- | DH54_RS18360 or DH54_RS13570 | -
CLPNSI14: isotetradecanoyl-cardiolipin synthase | 2 Phosphatidylglycerol (12-methyltridecanoyl, iso-C14) <-> cardiolipin (12-methyl-tridecanoyl, iso-C14) + Glycerol | cytosol | 2.7.8.- | DH54_RS13570 or DH54_RS18360 | -
CLPNSI15: isopentadecanoyl-cardiolipin synthase | 2 Phosphatidylglycerol (13-methyltetradecanoyl, iso-C15) <-> cardiolipin (13-methyl-tetradecanoyl, iso-C15) + Glycerol | cytosol | 2.7.8.- | DH54_RS13570 or DH54_RS18360 | -
CLPNSI16: isohexadecanoyl-cardiolipin synthase | 2 Phosphatidylglycerol (14-methylpentadecanoyl, iso-C16) <-> cardiolipin (14-methyl-pentadecanoyl, iso-C16) + Glycerol | cytosol | 2.7.8.- | DH54_RS18360 or DH54_RS13570 | -
CLPNSI17: isoheptadecanoyl-cardiolipin synthase | 2 Phosphatidylglycerol (15-methyl-hexadecanoyl, iso-C17) <-> cardiolipin (15-methyl-hexadecanoyl, iso-C17) + Glycerol | cytosol | 2.7.8.- | DH54_RS18360 or DH54_RS13570 | -
GLYK: Glycerol Kinase | ATP + Glycerol -> ADP + Glycerol 3-phosphate + proton | cytosol | 2.7.1.30 | DH54_RS13475 | -
G3PAT120: glycerol-3-phosphate acyltransferase (C12:0) | Dodecanoyl-ACP (n-C12:0ACP) + Glycerol 3-phosphate -> 1-acyl-sn-glycerol 3-phosphate(2-) + acyl carrier protein | cytosol | 2.3.1.15 | DH54_RS13120 and DH54_RS13735 | -
AGPAT120: 1-tetradecanoyl-sn-glycerol 3-phosphate O-acyltransferase (n-C12:0) | 1-acyl-sn-glycerol 3-phosphate(2-) + Dodecanoyl-ACP (n-C12:0ACP) -> acyl carrier protein + 1,2-didodecanoyl-sn-glycerol 3-phosphate | cytosol | 2.3.1.51 | DH54_RS16500 | -
DASYN120: CDP-diacylglycerol synthetase (n-C12:0) | CTP + proton + 1,2-didodecanoyl-sn-glycerol 3-phosphate -> CDP-1,2-didodecanoylglycerol + Diphosphate | cytosol | 2.7.7.41 | DH54_RS13285 | -
PGSA120: Phosphatidylglycerol synthase (n-C12:0) | CDP-1,2-didodecanoylglycerol + Glycerol 3-phosphate -> CMP + proton + Phosphatidylglycerophosphate (didodecanoyl, n-C12:0) | cytosol | 2.7.8.5 | DH54_RS13395 | -
LPLIPAL1A120: Lysophospholipase L1 (2-acylglycerophosphotidate, n-C12:0) | 1-acyl-sn-glycerol 3-phosphate(2-) + Water -> laurate + Glycerol 3-phosphate + proton | cytosol | 3.1.1.5 | DH54_RS13485 or DH54_RS16680 | -
G3PAT140: glycerol-3-phosphate acyltransferase (C14:0) | Glycerol 3-phosphate + Myristoyl-ACP (n-C14:0ACP) -> 1-tetradecanoyl-sn-glycerol 3-phosphate + acyl carrier protein | cytosol | 2.3.1.15 | DH54_RS13735 and DH54_RS13120 | -
AGPAT140: 1-tetradecanoyl-sn-glycerol 3-phosphate O-acyltransferase (n-C14:0) | 1-tetradecanoyl-sn-glycerol 3-phosphate + Myristoyl-ACP (n-C14:0ACP) -> acyl carrier protein + 1,2-ditetradecanoyl-sn-glycerol 3-phosphate | cytosol | 2.3.1.51 | DH54_RS16500 | -
LPLIPAL1A140: Lysophospholipase L1 (2-acylglycerophosphotidate, n-C14:0) | 1-tetradecanoyl-sn-glycerol 3-phosphate + Water -> Glycerol 3-phosphate + proton + tetradecanoate (n-C14:0) | cytosol | 3.1.1.5 | DH54_RS13485 or DH54_RS16680 | -
G3PAT141: glycerol-3-phosphate acyltransferase (C14:1) | Glycerol 3-phosphate + cis-tetradec-7-enoyl-[acyl-carrier protein] (n-C14:1) -> 1-tetradec-7-enoyl-sn-glycerol 3-phosphate + acyl carrier protein | cytosol | 2.3.1.15 | DH54_RS13120 and DH54_RS13735 | -
AGPAT141: 1-tetradec-7-enoyl-sn-glycerol 3-phosphate O-acyltransferase (n-C14:1) | 1-tetradec-7-enoyl-sn-glycerol 3-phosphate + cis-tetradec-7-enoyl-[acyl-carrier protein] (n-C14:1) -> acyl carrier protein + 1,2-ditetradec-7-enoyl-sn-glycerol 3-phosphate | cytosol | 2.3.1.51 | DH54_RS16500 | -
DASYN141: CDP-diacylglycerol synthetase (n-C14:1) | CTP + proton + 1,2-ditetradec-7-enoyl-sn-glycerol 3-phosphate -> CDP-1,2-ditetradec-7-enoylglycerol + Diphosphate | cytosol | 2.7.7.41 | DH54_RS13285 | -
PGSA141: Phosphatidylglycerol synthase (n-C14:1) | CDP-1,2-ditetradec-7-enoylglycerol + Glycerol 3-phosphate -> CMP + proton + Phosphatidylglycerophosphate (ditetradec-7-enoyl, n-C14:1) | cytosol | 2.7.8.5 | DH54_RS13395 | -
LPLIPAL1A141: Lysophospholipase L1 (2-acylglycerophosphotidate, n-C14:1) | 1-tetradec-7-enoyl-sn-glycerol 3-phosphate + Water -> Glycerol 3-phosphate + proton + tetradecenoate (n-C14:1) | cytosol | 3.1.1.5 | DH54_RS13485 or DH54_RS16680 | -
G3PAT160: glycerol-3-phosphate acyltransferase (C16:0) | Glycerol 3-phosphate + Palmitoyl-ACP (n-C16:0ACP) -> 1-hexadecanoyl-sn-glycerol 3-phosphate + acyl carrier protein | cytosol | 2.3.1.15 | DH54_RS13120 and DH54_RS13735 | -
ACOAAGPAT160: palmitoyl-1-acylglycerol-3-phosphate O-acyltransferase | 1-hexadecanoyl-sn-glycerol 3-phosphate + Palmitoyl-CoA (n-C16:0CoA) -> Coenzyme A + 1,2-dihexadecanoyl-sn-glycerol 3-phosphate | cytosol | 2.3.1.51 | DH54_RS16500 | -
DASYN160: CDP-diacylglycerol synthetase (n-C16:0) | CTP + proton + 1,2-dihexadecanoyl-sn-glycerol 3-phosphate -> CDP-1,2-dihexadecanoylglycerol + Diphosphate | cytosol | 2.7.7.41 | DH54_RS13285 | -
PGSA160: Phosphatidylglycerol synthase (n-C16:0) | CDP-1,2-dihexadecanoylglycerol + Glycerol 3-phosphate -> CMP + proton + Phosphatidylglycerophosphate (dihexadecanoyl, n-C16:0) | cytosol | 2.7.8.5 | DH54_RS13395 | -
AGPAT160: 1-hexadecanoyl-sn-glycerol 3-phosphate O-acyltransferase (n-C16:0) | 1-hexadecanoyl-sn-glycerol 3-phosphate + Palmitoyl-ACP (n-C16:0ACP) -> acyl carrier protein + 1,2-dihexadecanoyl-sn-glycerol 3-phosphate | cytosol | 2.3.1.51 | DH54_RS16500 | -
LPLIPAL1A160: Lysophospholipase L1 (2-acylglycerophosphotidate, n-C16:0) | 1-hexadecanoyl-sn-glycerol 3-phosphate + Water -> Glycerol 3-phosphate + proton + Hexadecanoate (n-C16:0) | cytosol | 3.1.1.5 | DH54_RS13485 or DH54_RS16680 | -
G3PAT161: glycerol-3-phosphate acyltransferase (C16:1) | Glycerol 3-phosphate + cis-hexadec-9-enoyl-[acyl-carrier protein] (n-C16:1) -> 1-hexadec-9-enoyl-sn-glycerol 3-phosphate + acyl carrier protein | cytosol | 2.3.1.15 | DH54_RS13120 and DH54_RS13735 | -
AGPAT161: 1-hexadec-7-enoyl-sn-glycerol 3-phosphate O-acyltransferase (n-C16:1) | 1-hexadec-9-enoyl-sn-glycerol 3-phosphate + cis-hexadec-9-enoyl-[acyl-carrier protein] (n-C16:1) -> acyl carrier protein + 1,2-dihexadec-9-enoyl-sn-glycerol 3-phosphate | cytosol | 2.3.1.51 | DH54_RS16500 | -
DASYN161: CDP-diacylglycerol synthetase (n-C16:1) | CTP + proton + 1,2-dihexadec-9-enoyl-sn-glycerol 3-phosphate -> CDP-1,2-dihexadec-9-enoylglycerol + Diphosphate | cytosol | 2.7.7.41 | DH54_RS13285 | -
PGSA161: Phosphatidylglycerol synthase (n-C16:1) | CDP-1,2-dihexadec-9-enoylglycerol + Glycerol 3-phosphate -> CMP + proton + Phosphatidylglycerophosphate (dihexadec-9-enoyl, n-C16:1) | cytosol | 2.7.8.5 | DH54_RS13395 | -
LPLIPAL1A161: Lysophospholipase L1 (2-acylglycerophosphotidate, n-C16:1) | 1-hexadec-9-enoyl-sn-glycerol 3-phosphate + Water -> Glycerol 3-phosphate + proton + Hexadecenoate (n-C16:1) | cytosol | 3.1.1.5 | DH54_RS13485 or DH54_RS16680 | -
G3PAT180: glycerol-3-phosphate acyltransferase (C18:0) | Glycerol 3-phosphate + Octadecanoyl-ACP (n-C18:0ACP) -> 1-octadecanoyl-sn-glycerol 3-phosphate + acyl carrier protein | cytosol | 2.3.1.15 | DH54_RS13120 and DH54_RS13735 | -
AGPAT180: 1-octadecanoyl-sn-glycerol 3-phosphate O-acyltransferase (n-C18:0) | 1-octadecanoyl-sn-glycerol 3-phosphate + Octadecanoyl-ACP (n-C18:0ACP) -> acyl carrier protein + 1,2-dioctadecanoyl-sn-glycerol 3-phosphate | cytosol | 2.3.1.51 | DH54_RS16500 | -
PAPA180: Phosphatidate phosphatase (n-C18:0) | Water + 1,2-dioctadecanoyl-sn-glycerol 3-phosphate -> 1,2-Diacyl-sn-glycerol (dioctadecanoyl, n-C18:0) + hydrogenphosphate | cytosol | 3.1.3.4 | - | -
DAGK180: diacylglycerol kinase (n-C18:0) | 1,2-Diacyl-sn-glycerol (dioctadecanoyl, n-C18:0) + ATP -> ADP + proton + 1,2-dioctadecanoyl-sn-glycerol 3-phosphate | cytosol | 2.7.1.107 | DH54_RS0104540 | -
LPLIPAL1A180: Lysophospholipase L1 (2-acylglycerophosphotidate, n-C18:0) | 1-octadecanoyl-sn-glycerol 3-phosphate + Water -> Glycerol 3-phosphate + proton + octadecanoate (n-C18:0) | cytosol | 3.1.1.5 | DH54_RS13485 or DH54_RS16680 | -
G3PAT181: glycerol-3-phosphate acyltransferase (C18:1) | Glycerol 3-phosphate + cis-octadec-11-enoyl-[acyl-carrier protein] (n-C18:1) -> 1-octadec-11-enoyl-sn-glycerol 3-phosphate + acyl carrier protein | cytosol | 2.3.1.15 | DH54_RS13120 and DH54_RS13735 | -
AGPAT181: 1-octadec-7-enoyl-sn-glycerol 3-phosphate O-acyltransferase (n-C18:1) | 1-octadec-11-enoyl-sn-glycerol 3-phosphate + cis-octadec-11-enoyl-[acyl-carrier protein] (n-C18:1) -> acyl carrier protein + 1,2-dioctadec-11-enoyl-sn-glycerol 3-phosphate | cytosol | 2.3.1.51 | DH54_RS16500 | -
DASYN181: CDP-diacylglycerol synthetase (n-C18:1) | CTP + proton + 1,2-dioctadec-11-enoyl-sn-glycerol 3-phosphate -> CDP-1,2-dioctadec-11-enoylglycerol + Diphosphate | cytosol | 2.7.7.41 | DH54_RS13285 | -
PGSA181: Phosphatidylglycerol synthase (n-C18:1) | CDP-1,2-dioctadec-11-enoylglycerol + Glycerol 3-phosphate -> CMP + proton + Phosphatidylglycerophosphate (dioctadec-11-enoyl, n-C18:1) | cytosol | 2.7.8.5 | DH54_RS13395 | -
LPLIPAL1A181: Lysophospholipase L1 (2-acylglycerophosphotidate, n-C18:1) | 1-octadec-11-enoyl-sn-glycerol 3-phosphate + Water -> Glycerol 3-phosphate + proton + octadecenoate (n-C18:1) | cytosol | 3.1.1.5 | DH54_RS16680 or DH54_RS13485 | -
G3PATAI15: anteisopentadecanoyl-glycerol-3-phosphate O-acyltransferase | fa4coa,Anteiso-C15:0 CoA Anteisopentadecanoyl-CoA + Glycerol 3-phosphate + proton -> 1-anteisopentadecanoyl-sn-glycerol 3-phosphate (12-methyl-tetradecanoyl, anteiso-C15) + Coenzyme A | cytosol | 2.3.1.15 | DH54_RS13735 and DH54_RS13120 | -
ACOAAGPATAI15: anteisopentadecanoyl-1-acylglycerol-3-phosphate O-acyltransferase | 1-anteisopentadecanoyl-sn-glycerol 3-phosphate (12-methyl-tetradecanoyl, anteiso-C15) + fa4coa,Anteiso-C15:0 CoA Anteisopentadecanoyl-CoA -> Coenzyme A + proton + 1,2-dianteisopentadecanoyl-sn-glycerol 3-phosphate (12-methyl-tetradecanoyl, anteiso-C15) | cytosol | 2.3.1.51 | DH54_RS16500 | -
DASYNAI15: anteisopentadecanoyl-phosphatidate cytidylyltransferase | CTP + proton + 1,2-dianteisopentadecanoyl-sn-glycerol 3-phosphate (12-methyl-tetradecanoyl, anteiso-C15) -> CDP-1,2-dianteisopentadecanoylglycerol (12-methyl-tetradecanoyl, anteiso-C15) + Diphosphate | cytosol | 2.7.7.41 | DH54_RS13285 | -
PGSAAI15: anteisopentadecanoyl-CDPdiacylglycerolsn-glycerol-3-phosphate 3-phosphatidyltransferase | CDP-1,2-dianteisopentadecanoylglycerol (12-methyl-tetradecanoyl, anteiso-C15) + Glycerol 3-phosphate -> CMP + proton + Phosphatidylglycerophosphate (12-methyl-tetradecanoyl, anteiso-C15) | cytosol | 2.7.8.5 | DH54_RS13395 | -
G3PATAI17: anteisoheptadecanoyl-glycerol-3-phosphate O-acyltransferase | fa12coa,Anteiso-C17:0 CoA Anteisoheptadecanoyl-CoA + Glycerol 3-phosphate -> 1-anteisoheptadecanoyl-sn-glycerol 3-phosphate (14-methyl-hexadecanoyl, anteiso-C17) + Coenzyme A | cytosol | 2.3.1.15 | DH54_RS13120 and DH54_RS13735 | -
ACOAAGPATAI17: anteisoheptadecanoyl-1-acylglycerol-3-phosphate O-acyltransferase | 1-anteisoheptadecanoyl-sn-glycerol 3-phosphate (14-methyl-hexadecanoyl, anteiso-C17) + fa12coa,Anteiso-C17:0 CoA Anteisoheptadecanoyl-CoA -> Coenzyme A + 1,2-dianteisoheptadecanoyl-sn-glycerol 3-phosphate (14-methyl-hexadecanoyl, anteiso-C17) | cytosol | 2.3.1.51 | DH54_RS16500 | -
DASYNAI17: anteisoheptadecanoyl-phosphatidate cytidylyltransferase | CTP + proton + 1,2-dianteisoheptadecanoyl-sn-glycerol 3-phosphate (14-methyl-hexadecanoyl, anteiso-C17) -> CDP-1,2-dianteisoheptadecanoylglycerol (14-methyl-hexadecanoyl, anteiso-C17) + Diphosphate | cytosol | 2.7.7.41 | DH54_RS13285 | -
PGSAAI17: anteisoheptadecanoyl-CDPdiacylglycerolsn-glycerol-3-phosphate 3-phosphatidyltransferase | CDP-1,2-dianteisoheptadecanoylglycerol (14-methyl-hexadecanoyl, anteiso-C17) + Glycerol 3-phosphate -> CMP + proton + Phosphatidylglycerophosphate (14-methyl-hexadecanoyl, anteiso-C17) | cytosol | 2.7.8.5 | DH54_RS13395 | -
PGPPAI17: anteisoheptadecanoyl-Phosphatidylglycerophosphate phosphohydrolase | Water + Phosphatidylglycerophosphate (14-methyl-hexadecanoyl, anteiso-C17) -> Phosphatidylglycerol (14-methyl-hexadecanoyl, anteiso-C17) + hydrogenphosphate | cytosol | 3.1.3.27 | - | -
PSSAAI17: anteisoheptadecanoyl-CDPdiacylglycerol-serine O-phosphatidyltransferase | CDP-1,2-dianteisoheptadecanoylglycerol (14-methyl-hexadecanoyl, anteiso-C17) + L-serine -> CMP + proton + Phosphatidylserine (14-methyl-hexadecanoyl, anteiso-C17) | cytosol | 2.7.8.8 | - | -
PSDAI17: anteisoheptadecanoyl-phosphatidylserine decarboxylase | proton + Phosphatidylserine (14-methyl-hexadecanoyl, anteiso-C17) -> Carbon dioxide + Phosphatidylethanolamine (14-methyl-hexadecanoyl, anteiso-C17) | cytosol | 4.1.1.65 | - | -
PAAI17P: anteisoheptadecanoyl-phosphatidic acid phosphatase | Water + 1,2-dianteisoheptadecanoyl-sn-glycerol 3-phosphate (14-methyl-hexadecanoyl, anteiso-C17) -> 1,2-Dianteisoheptadecanoyl-sn-glycerol + hydrogenphosphate | cytosol | 3.1.3.4 | - | -
AIHDUDPMG: anteisoheptadecanoyl-UDP-glucosyltransferase (monoglucosyl) | 1,2-Dianteisoheptadecanoyl-sn-glycerol + UDPglucose <-> proton + Monoglucosyl-1,2 dianteisoheptadecanoylglycerol + UDP | cytosol | - | DH54_RS11810 | -
AIHDUPDG: anteisoheptadecanoyl-UDP-glucosyltransferase (diglucosyl) | Monoglucosyl-1,2 dianteisoheptadecanoylglycerol + UDPglucose <-> Diglucosyl-1,2 dianteisoheptadecanoylglycerol + proton + UDP | cytosol | - | DH54_RS11810 | -
IAHDGK: anteisoheptadecanoyl-Diacylglycerol kinase | 1,2-Dianteisoheptadecanoyl-sn-glycerol + ATP -> ADP + proton + 1,2-dianteisoheptadecanoyl-sn-glycerol 3-phosphate (14-methyl-hexadecanoyl, anteiso-C17) | cytosol | 2.7.1.107 | DH54_RS0104540 | -
G3PATI14: isotetradecanoyl-glycerol-3-phosphate O-acyltransferase | Glycerol 3-phosphate + proton + fa1coa,Iso-C14:0 CoA Isotetradecanoyl-CoA -> 1-isotetradecanoyl-sn-glycerol 3-phosphate (12-methyl-tridecanoyl, iso-C14) + Coenzyme A | cytosol | 2.3.1.15 | DH54_RS13735 and DH54_RS13120 | -
ACOAAGPATI14: isotetradecanoyl-1-acylglycerol-3-phosphate O-acyltransferase | 1-isotetradecanoyl-sn-glycerol 3-phosphate (12-methyl-tridecanoyl, iso-C14) + fa1coa,Iso-C14:0 CoA Isotetradecanoyl-CoA -> Coenzyme A + proton + 1,2-diisotetradecanoyl-sn-glycerol 3-phosphate (12-methyl-tridecanoyl, iso-C14) | cytosol | 2.3.1.51 | DH54_RS16500 | -
DASYNI14: isotetradecanoyl-phosphatidate cytidylyltransferase | CTP + proton + 1,2-diisotetradecanoyl-sn-glycerol 3-phosphate (12-methyl-tridecanoyl, iso-C14) -> CDP-1,2-diisotetradecanoylglycerol (12-methyl-tridecanoyl, iso-C14) + Diphosphate | cytosol | 2.7.7.41 | DH54_RS13285 | -